A KEGG organism pathway
Organism: Burkholderia pseudomallei K96243 (Prokaryotes > Bacteria > Betaproteobacteria > Burkholderia)
The steps and any description are KEGG's general ones. This genome's genes are matched to them by orthology.

[Reactions]
  5-Methylphenazine-1-carboxylate => Pyocyanine. 5-Methylphenazine-1-carboxylate + NADH + Oxygen <=> Pyocyanine + NAD+ + CO2 + H2O (R11346, EC 1.14.13.218). Catalysed by 5-methylphenazine-1-carboxylate 1-monooxygenase: BPSS2111.
  (2-Aminobenzoyl)acetyl-CoA => (2-Aminobenzoyl)acetate. (2-Aminobenzoyl)acetyl-CoA + H2O <=> (2-Aminobenzoyl)acetate + CoA (R11542, EC 3.1.2.32). Catalysed by 2-aminobenzoylacetyl-CoA thioesterase: BPSS0485.
  Chorismate => Anthranilate. Chorismate + L-Glutamine <=> Anthranilate + Pyruvate + L-Glutamate (R00986, EC 4.1.3.27). Catalysed by anthranilate synthase component I: trpE (BPSL3050); anthranilate synthase component II: trpG (BPSL3051).
  Phenazine-1-carboxylate => 1-Hydroxyphenazine. Phenazine-1-carboxylate + NADH + Oxygen + H+ <=> 1-Hydroxyphenazine + NAD+ + CO2 + H2O (R11578, EC 1.14.13.218). Catalysed by 5-methylphenazine-1-carboxylate 1-monooxygenase: BPSS2111.

This pathway is Phenazine biosynthesis - Burkholderia pseudomallei K96243.
KEGG pathway bps00405
Class: Metabolism > Biosynthesis of other secondary metabolites
